Glycine, serine and threonine metabolism in Companilactobacillus crustorum
Subsystem of Lactobacillus crustorum strain MN047 (Tjmoutinho/Lactobacillus), a genome-scale metabolic model of Companilactobacillus crustorum. It holds 12 reactions and 13 genes.
The model file names no subsystems; reactions are grouped by the subsystem or pathway that their identifiers have in BiGG, VMH, KEGG or MetaCyc, so a group may be only a fragment of its pathway.

1. ATP:L-aspartate 4-phosphotransferase, EC 2.7.2.4
   ATP + L-Aspartate ⇌ ADP + 4-Phospho-L-aspartate  (cytosol)
   Genes: 392416_._4_._peg_._1478

2. L-Aspartate-4-semialdehyde:NADP+ oxidoreductase (phosphorylating), EC 1.2.1.11
   NADPH + H+ + 4-Phospho-L-aspartate → NADP + Phosphate + L-Aspartate4-semialdehyde  (cytosol)
   Genes: 392416_._4_._peg_._1470 or 392416_._4_._peg_._1470

3. ATP:(R)-glycerate 3-phosphotransferase, EC 2.7.1.31
   ATP + Glycerate ⇌ ADP + H+ + 3-Phosphoglycerate  (cytosol)
   Genes: 392416_._4_._peg_._1194

4. L-threonine ammonia-lyase (2-oxobutanoate-forming), EC 4.3.1.19
   L-Threonine → NH3 + 2-Oxobutyrate  (cytosol)
   Genes: 392416_._4_._peg_._1944

5. rxn12191, EC 1.1.1.-, 1.1.1.1
   NADP + Choline ⇌ NADPH + H+ + Betaine aldehyde  (cytosol)
   Genes: 392416_._4_._peg_._1153 or 392416_._4_._peg_._1405 or 392416_._4_._peg_._2035 or 392416_._4_._peg_._649

6. choline dehydrogenase, EC 1.1.1.1
   NAD + Choline ⇌ NADH + H+ + Betaine aldehyde  (cytosol)
   Genes: 392416_._4_._peg_._1153 or 392416_._4_._peg_._1405 or 392416_._4_._peg_._2035 or 392416_._4_._peg_._649

7. L-cystathionine cysteine-lyase (deaminating; 2-oxobutanoate-forming), EC 4.4.1.1
   H2O + Cystathionine → NH3 + L-Cysteine + 2-Oxobutyrate  (cytosol)
   Genes: 392416_._4_._peg_._2129

8. Trimethylaminoacetate:L-homosysteine S-methyltransferase, EC 2.1.1.5
   Homocysteine + BET → L-Methionine + Dimethylglycine  (cytosol)

9. S-Adenosyl-L-methionine:glycine N-methyltransferase, EC 2.1.1.156, 2.1.1.162, 2.1.1.20
   S-Adenosyl-homocysteine + H+ + Sarcosine → S-Adenosyl-L-methionine + Glycine  (cytosol)

10. 5,10-Methylenetetrahydrofolate:glycine hydroxymethyltransferase, EC 2.1.2.1
   H2O + Glycine + 5-10-Methylenetetrahydrofolate ⇌ L-Serine + Tetrahydrofolate  (cytosol)
   Genes: 392416_._4_._peg_._1368

11. L-serine ammonia-lyase, EC 4.2.1.13, 4.3.1.17, 4.3.1.19
   L-Serine → NH3 + Pyruvate  (cytosol)
   Genes: 392416_._4_._peg_._1939 and 392416_._4_._peg_._1940

12. S-aminomethyldihydrolipoylprotein:(6S)-tetrahydrofolate aminomethyltransferase (ammonia-forming), EC 2.1.2.10
   Tetrahydrofolate + S-Aminomethyldihydrolipoylprotein → NH3 + 5-10-Methylenetetrahydrofolate + Dihydrolipolprotein  (cytosol)
   Genes: 392416_._4_._peg_._882

Genes: 392416_._4_._peg_._1939, 392416_._4_._peg_._1940, 392416_._4_._peg_._1478, 392416_._4_._peg_._1194, 392416_._4_._peg_._1368, 392416_._4_._peg_._1470, 392416_._4_._peg_._1944, 392416_._4_._peg_._1153, 392416_._4_._peg_._1405, 392416_._4_._peg_._2035, 392416_._4_._peg_._649, 392416_._4_._peg_._882, 392416_._4_._peg_._2129